One subsystem of Brevinema_sp_MAG_01_testmultiplegenomes (TheMEMOLab/SalmonMicrobialGenomeAtlas_SMGA), a genome-scale metabolic model of an organism or community that the file does not name: 51 reactions and 13 genes.

1. Adenylate Kinase, EC 2.7.4.3
   AMP + ATP <-> 2 ADP  (cytosol)
   Genes: Brevinema_sp._MAG_01__testmultiplegenomes.RAST.CDS.262

2. adenylate kinase (Inorganic triphosphate), EC 2.7.4.3
   AMP + triphosphate(5-) <-> ADP + Diphosphate  (cytosol)
   Genes: Brevinema_sp._MAG_01__testmultiplegenomes.RAST.CDS.262

3. Adenylate Cyclase, EC 4.6.1.1
   ATP -> 3,5-cyclic AMP(1-) + Diphosphate  (cytosol)
   Genes: Brevinema_sp._MAG_01__testmultiplegenomes.RAST.CDS.277

4. ADPribose Diphosphatase, EC 3.6.1.13
   ADPribose + H2O -> AMP + 2 H+ + alpha-D-Ribose 5-phosphate  (cytosol)

5. AMP nucleosidase, EC 3.2.2.4
   AMP + H2O -> Adenine + alpha-D-Ribose 5-phosphate  (cytosol)

6. Purine-Nucleoside Phosphorylase (Adenosine), EC 2.4.2.1
   Adenosine + phosphate <-> Adenine + alpha-D-Ribose 1-phosphate  (cytosol)
   Genes: Brevinema_sp._MAG_01__testmultiplegenomes.RAST.CDS.317

7. Purine-Nucleoside Phosphorylase (Xanthosine), EC 2.4.2.-, 2.4.2.1
   phosphate + xanthosine <-> alpha-D-Ribose 1-phosphate + Xanthine  (cytosol)
   Genes: Brevinema_sp._MAG_01__testmultiplegenomes.RAST.CDS.317

8. 3, 5-Bisphosphate Nucleotidase, EC 3.1.3.7, 3.1.3.97
   H2O + adenosine 3,5-bismonophosphate(4-) -> AMP + phosphate  (cytosol)

9. ATPcytidine 5-Phosphotransferase, EC 2.7.1.213, 2.7.1.48
   ATP + Cytidine -> ADP + CMP + H+  (cytosol)
   Genes: Brevinema_sp._MAG_01__testmultiplegenomes.RAST.CDS.928

10. cytidine kinase (GTP), EC 2.7.1.213, 2.7.1.48
   Cytidine + GTP -> CMP + GDP + H+  (cytosol)
   Genes: Brevinema_sp._MAG_01__testmultiplegenomes.RAST.CDS.928

11. ITPcytidine 5-phosphotransferase
   Cytidine + ITP(3-) -> CMP + H+ + IDP(3-)  (cytosol)
   Genes: Brevinema_sp._MAG_01__testmultiplegenomes.RAST.CDS.928

12. Cytidylate Kinase (CMP), EC 2.7.4.14, 2.7.4.25
   ATP + CMP <-> ADP + CDP  (cytosol)

13. Nucleoside-Diphosphate Kinase (ATP:CDP), EC 2.7.4.6
   ATP + CDP <-> ADP + CTP  (cytosol)

14. Nucleoside triphosphate pyrophosphorylase (ctp), EC 3.6.1.65, 3.6.1.8, 3.6.1.9
   CTP + H2O -> CMP + H+ + Diphosphate  (cytosol)
   Genes: Brevinema_sp._MAG_01__testmultiplegenomes.RAST.CDS.1061

15. Ribonucleoside-Diphosphate Reductase (CDP), EC 1.17.4.1
   CDP + Reduced thioredoxin -> dCDP + H2O + Oxidized thioredoxin  (cytosol)

16. Nucleoside-Diphosphate Kinase (ATP:dCDP), EC 2.7.4.6
   ATP + dCDP <-> ADP + dCTP  (cytosol)

17. Deoxyuridine Phosphorylase, EC 2.4.2.1, 2.4.2.2, 2.4.2.3
   Deoxyuridine + phosphate <-> 2-Deoxy-D-ribose 1-phosphate + uracil  (cytosol)
   Genes: Brevinema_sp._MAG_01__testmultiplegenomes.RAST.CDS.317

18. Nucleoside-Diphosphate Kinase (ATP:GDP), EC 2.7.4.6
   ATP + GDP <-> ADP + GTP  (cytosol)

19. Nucleoside-Diphosphate Kinase (ATP:UDP), EC 2.7.4.6
   ATP + UDP <-> ADP + UTP  (cytosol)

20. UTPcytidine 5-phosphotransferase
   Cytidine + UTP -> CMP + H+ + UDP  (cytosol)
   Genes: Brevinema_sp._MAG_01__testmultiplegenomes.RAST.CDS.928

21. Nucleoside triphosphate pyrophosphorylase (utp), EC 3.6.1.8, 3.6.1.9
   H2O + UTP -> H+ + Diphosphate + UMP  (cytosol)
   Genes: Brevinema_sp._MAG_01__testmultiplegenomes.RAST.CDS.1061

22. UMP Kinase, EC 2.7.4.14, 2.7.4.22, 2.7.4.4
   ATP + UMP <-> ADP + UDP  (cytosol)

23. 5-Nucleotidase (AMP), EC 3.1.3.5
   AMP + H2O -> Adenosine + phosphate  (cytosol)
   Genes: Brevinema_sp._MAG_01__testmultiplegenomes.RAST.CDS.668

24. Adenosine Kinase, EC 2.7.1.20, 2.7.1.74
   Adenosine + ATP -> ADP + AMP + H+  (cytosol)

25. nucleoside-triphosphatase (GTP), EC 3.6.1.15, 3.6.1.5, 3.6.5.1
   GTP + H2O -> GDP + H+ + phosphate  (cytosol)
   Genes: Brevinema_sp._MAG_01__testmultiplegenomes.RAST.CDS.903

26. Nucleoside Triphosphate Pyrophosphorylase (dITP), EC 3.6.1.-, 3.6.1.66
   dITP(4-) + H2O -> 2-deoxyinosine 5-phosphate(2-) + H+ + Diphosphate  (cytosol)
   Genes: Brevinema_sp._MAG_01__testmultiplegenomes.RAST.CDS.884

27. Nucleoside Triphosphate Pyrophosphorylase (XTP), EC 3.6.1.-, 3.6.1.66
   H2O + XTP -> H+ + Diphosphate + Xanthosine 5-phosphate  (cytosol)
   Genes: Brevinema_sp._MAG_01__testmultiplegenomes.RAST.CDS.884

28. GMP Synthase, EC 6.3.5.2
   ATP + L-glutamine + H2O + Xanthosine 5-phosphate -> AMP + L-glutamate + GMP + 2 H+ + Diphosphate  (cytosol)
   Genes: Brevinema_sp._MAG_01__testmultiplegenomes.RAST.CDS.860 or Brevinema_sp._MAG_01__testmultiplegenomes.RAST.CDS.860

29. Guanylate Kinase (GMP:ATP), EC 2.7.4.8
   ATP + GMP <-> ADP + GDP  (cytosol)

30. guanylate kinase (GMPdATP), EC 2.7.4.8
   dATP + GMP <-> dADP + GDP  (cytosol)

31. Nucleoside-Diphosphate Kinase (ATP:dADP), EC 2.7.4.6
   ATP + dADP <-> ADP + dATP  (cytosol)

32. ATP:AMP Phosphotransferase Ec:2.7.4.11
   ATP + dAMP(2-) <-> ADP + dADP  (cytosol)
   Genes: Brevinema_sp._MAG_01__testmultiplegenomes.RAST.CDS.262

33. 5-Nucleotidase (GMP), EC 3.1.3.5
   GMP + H2O -> Guanosine + phosphate  (cytosol)
   Genes: Brevinema_sp._MAG_01__testmultiplegenomes.RAST.CDS.668

34. guanosine kinase, EC 2.7.1.73
   ATP + Guanosine -> ADP + GMP + H+  (cytosol)

35. 5-Nucleotidase (XMP), EC 3.1.3.5
   H2O + Xanthosine 5-phosphate -> phosphate + xanthosine  (cytosol)
   Genes: Brevinema_sp._MAG_01__testmultiplegenomes.RAST.CDS.668

36. Nucleoside triphosphate pyrophosphorylase (atp), EC 3.6.1.8, 3.6.1.9
   ATP + H2O -> AMP + H+ + Diphosphate  (cytosol)
   Genes: Brevinema_sp._MAG_01__testmultiplegenomes.RAST.CDS.1061

37. Nucleoside Triphosphate Pyrophosphorylase (ITP), EC 3.6.1.-, 3.6.1.8, 3.6.1.9
   H2O + ITP(3-) -> H+ + IMP + Diphosphate  (cytosol)
   Genes: Brevinema_sp._MAG_01__testmultiplegenomes.RAST.CDS.884

38. Adenylosuccinate Synthase, EC 6.3.4.4
   L-aspartate + GTP + IMP -> N6-(1,2-Dicarboxyethyl)-AMP + GDP + 2 H+ + phosphate  (cytosol)
   Genes: Brevinema_sp._MAG_01__testmultiplegenomes.RAST.CDS.282

39. IMP Dehydrogenase, EC 1.1.1.205
   H2O + IMP + NAD+ -> H+ + NADH + Xanthosine 5-phosphate  (cytosol)
   Genes: Brevinema_sp._MAG_01__testmultiplegenomes.RAST.CDS.859

40. Ribonucleoside-Diphosphate Reductase (GDP), EC 1.17.4.1
   GDP + Reduced thioredoxin -> dGDP + H2O + Oxidized thioredoxin  (cytosol)
   Genes: Brevinema_sp._MAG_01__testmultiplegenomes.RAST.CDS.790

41. Nucleoside-Diphosphate Kinase (ATP:dGDP), EC 2.7.4.6
   ATP + dGDP <-> ADP + dGTP  (cytosol)

42. Nucleoside triphosphate pyrophosphorylase (dgtp), EC 3.6.1.-, 3.6.1.19, 3.6.1.9
   dGTP + H2O -> dGMP + H+ + Diphosphate  (cytosol)
   Genes: Brevinema_sp._MAG_01__testmultiplegenomes.RAST.CDS.1061

43. 5-Nucleotidase (dGMP), EC 3.1.3.5, 3.1.3.89
   dGMP + H2O -> Deoxyguanosine + phosphate  (cytosol)
   Genes: Brevinema_sp._MAG_01__testmultiplegenomes.RAST.CDS.668

44. Thymidine Kinase (ATP:Thymidine), EC 2.7.1.145, 2.7.1.21
   ATP + Thymidine -> ADP + dTMP + H+  (cytosol)

45. DTMP Kinase, EC 2.7.4.12, 2.7.4.13, 2.7.4.9
   ATP + dTMP -> ADP + dTDP  (cytosol)
   Genes: Brevinema_sp._MAG_01__testmultiplegenomes.RAST.CDS.413

46. Nucleoside-Diphosphate Kinase (ATP:dTDP), EC 2.7.4.6
   ATP + dTDP <-> ADP + dTTP  (cytosol)

47. Nucleoside triphosphate pyrophosphorylase (dttp), EC 3.6.1.19, 3.6.1.9
   dTTP + H2O -> dTMP + H+ + Diphosphate  (cytosol)
   Genes: Brevinema_sp._MAG_01__testmultiplegenomes.RAST.CDS.1061

48. ATP:dUMP Phosphotransferase
   ATP + dUMP <-> ADP + dUDP  (cytosol)
   Genes: Brevinema_sp._MAG_01__testmultiplegenomes.RAST.CDS.413

49. Nucleoside-Diphosphate Kinase (ATP:dUDP), EC 2.7.4.6
   ATP + dUDP <-> ADP + dUTP  (cytosol)

50. Deoxyadenosine Kinase, EC 2.7.1.145, 2.7.1.74, 2.7.1.76
   ATP + 2-deoxyadenosine -> ADP + dAMP(2-) + H+  (cytosol)

51. 5-Nucleotidase (dAMP), EC 3.1.3.5, 3.1.3.89
   dAMP(2-) + H2O -> 2-deoxyadenosine + phosphate  (cytosol)
   Genes: Brevinema_sp._MAG_01__testmultiplegenomes.RAST.CDS.668

Genes: Brevinema_sp._MAG_01__testmultiplegenomes.RAST.CDS.262, Brevinema_sp._MAG_01__testmultiplegenomes.RAST.CDS.277, Brevinema_sp._MAG_01__testmultiplegenomes.RAST.CDS.282, Brevinema_sp._MAG_01__testmultiplegenomes.RAST.CDS.928, Brevinema_sp._MAG_01__testmultiplegenomes.RAST.CDS.413, Brevinema_sp._MAG_01__testmultiplegenomes.RAST.CDS.317, Brevinema_sp._MAG_01__testmultiplegenomes.RAST.CDS.860, Brevinema_sp._MAG_01__testmultiplegenomes.RAST.CDS.859, Brevinema_sp._MAG_01__testmultiplegenomes.RAST.CDS.668, Brevinema_sp._MAG_01__testmultiplegenomes.RAST.CDS.903, Brevinema_sp._MAG_01__testmultiplegenomes.RAST.CDS.1061, Brevinema_sp._MAG_01__testmultiplegenomes.RAST.CDS.884, Brevinema_sp._MAG_01__testmultiplegenomes.RAST.CDS.790

Subsystem: Nucleotide interconversion